Lactococcus lactis subsp. lactis Il1403 (jmcamza/biotech-strains-gems): Inorganic Ion Transport and Metabolism
Organism: Lactococcus lactis
17 reactions and 7 genes.
The model file names no subsystems; reactions are grouped by the subsystem or pathway that their identifiers have in BiGG, VMH, KEGG or MetaCyc, so a group may be only a fragment of its pathway.

- H+ [cytosol] + 2 Chloride [periplasm] → 2 Chloride [cytosol] + H+ [periplasm]. Chloride transport out via proton antiport (2:1) (periplasm), encoded by NP_267254.1 or NP_267820.1.
- ATP [cytosol] + H2O [cytosol] + Fe-enterobactin [periplasm] → ADP [cytosol] + Fe-enterobactin [cytosol] + H+ [cytosol] + Phosphate [cytosol]. Fe-enterobactin transport via ABC system (periplasm) (EC 3.6.3.34), no gene assigned.
- 2 Fe-enterobactin + Reduced FMN → 2 Enterochelin + 2 Fe2+ + FMN + 2 H+ in the cytosol. Fe-enterobactin reduction (Fe(III)-unloading), no gene assigned.
- Enterochelin [periplasm] + H+ [periplasm] → H+ [cytosol] + Enterochelin [extracellular space]. Enterochelin transport (secretion periplasm), no gene assigned.
- H+ [periplasm] + Potassium [periplasm] → H+ [cytosol] + Potassium [cytosol]. Potassium transport in via proton symport (periplasm), encoded by NP_266779.1.
- 2 H+ [cytosol] + Magnesium [periplasm] ⇌ Magnesium [cytosol] + 2 H+ [periplasm]. Magnesium (Mg+2) transport in/out via proton antiport (periplasm), no gene assigned.
- ATP [cytosol] + H2O [cytosol] + Magnesium [periplasm] → ADP [cytosol] + H+ [cytosol] + Magnesium [cytosol] + Phosphate [cytosol]. Magnesium (Mg+2) ABC transporter (ubtake, periplasm) (EC 3.6.3.2), encoded by NP_267413.1 or NP_267775.1.
- Ammonium [periplasm] ⇌ Ammonium [cytosol]. Ammonia reversible transport (periplasm), encoded by NP_267748.1 (can also be spontaneous).
- H+ [periplasm] + Nitrite [periplasm] ⇌ H+ [cytosol] + Nitrite [cytosol]. Nitrite transport in via proton symport, reversible (periplasm), no gene assigned.
- H+ [periplasm] + Phosphate [periplasm] ⇌ H+ [cytosol] + Phosphate [cytosol]. Phosphate reversible transport via symport (periplasm), no gene assigned.
- ATP [cytosol] + H2O [cytosol] + Salmochelin-S4-Fe-III [periplasm] → ADP [cytosol] + H+ [cytosol] + Phosphate [cytosol] + Salmochelin-S4-Fe-III [cytosol]. Salmochelin S4 Fe III transport via ABC system periplasm, no gene assigned.
- Reduced FMN + 2 Salmochelin-S4-Fe-III → 2 Fe2+ + FMN + 2 H+ + 2 Salmochelin-S4 in the cytosol. Salmochelin S4 Fe III reduction Fe III unloading, no gene assigned.
- H+ [periplasm] + Salmochelin-S4 [periplasm] → H+ [cytosol] + Salmochelin-S4 [extracellular space]. Salmochelin S4 transport secretion periplasm, no gene assigned.
- ATP [cytosol] + Co2+ [cytosol] + H2O [cytosol] → ADP [cytosol] + H+ [cytosol] + Phosphate [cytosol] + Co2+ [periplasm]. Cobalt (Co+2) ABC transporter (periplasm), encoded by NP_266251.1.
- Co2+ [periplasm] → Co2+ [cytosol]. Cobalt transport in via permease (no H+), no gene assigned.
- ATP [cytosol] + H2O [cytosol] + Nickel [cytosol] → ADP [cytosol] + H+ [cytosol] + Phosphate [cytosol] + Nickel [periplasm]. Nickle (Ni+2) ABC transporter (periplasm) (EC 3.6.3.24), no gene assigned.
- ATP [cytosol] + H2O [cytosol] + Nickel [periplasm] → ADP [cytosol] + H+ [cytosol] + Nickel [cytosol] + Phosphate [cytosol]. Nickel transport via ABC system (uptake, periplasm) (EC 3.6.3.24), encoded by NP_267413.1.